# Atrazine degradation - Sorangium cellulosum So ce56
KEGG pathway scl00791
Organism: Sorangium cellulosum So ce56 (Prokaryotes > Bacteria > Myxococcota > Sorangium)
Derived from the reference map by orthology, which does not show that the pathway is active here.
Class: Metabolism > Xenobiotics biodegradation and metabolism

Reactions:
* Urea => CO2. Urea + H2O <=> CO2 + 2 Ammonia (R00131, EC 3.5.1.5). Catalysed by urease subunit alpha: ureC (sce6549); urease subunit gamma/beta: ureA (sce6548).
* Urea => Urea-1-carboxylate. ATP + Urea + HCO3- <=> ADP + Orthophosphate + Urea-1-carboxylate (R00774, EC 6.3.4.6). Catalysed by urea/guanidine carboxylase: sce4915.
* Urea => HCO3-. Urea + 2 H2O <=> HCO3- + 2 Ammonia (R13420, EC 3.5.1.5). Catalysed by urease subunit alpha: ureC; urease subunit gamma/beta: ureA.
* Biuret => Urea-1-carboxylate. Biuret + H2O <=> Urea-1-carboxylate + Ammonia (R05563, EC 3.5.1.84). Catalysed by biuret amidohydrolase: sce4414.
* ATP + Guanidine + HCO3- <=> ADP + Orthophosphate + Carboxyguanidine (R13626, EC 6.3.4.26). Catalysed by urea/guanidine carboxylase: sce4915.
* Carboxyguanidine + H2O <=> Urea-1-carboxylate + Ammonia (R13628, EC 3.5.1.140). Catalysed by carboxyguanidine deiminase: sce4913; carboxyguanidine deiminase: sce4914.
* Triuret + H2O <=> 1-Carboxybiuret + Ammonia (R13636, EC 3.5.2.-). Catalysed by triuret hydrolase: sce4416.
